One subsystem of Lactobacillus intestinalis DSM 6629 (Tjmoutinho/Lactobacillus), a genome-scale metabolic model of Lactobacillus intestinalis DSM 6629: 7 reactions and 4 genes.
The model file names no subsystems; reactions are grouped by the subsystem or pathway that their identifiers have in BiGG, VMH, KEGG or MetaCyc, so a group may be only a fragment of its pathway.

1. L-ornithine carboxy-lyase (putrescine-forming), EC 4.1.1.17
   Ornithine + H+ -> CO2 + Putrescine  (cytosol)
   Genes: 1423761_._3_._peg_._1318 or 1423761_._3_._peg_._712

2. L-glutamate 5-semialdehyde dehydratase (spontaneous)
   L-Glutamate5-semialdehyde -> H2O + H+ + 1-Pyrroline-5-carboxylate  (cytosol)

3. L-Proline:NADP+ 5-oxidoreductase, EC 1.5.1.2
   NADP + L-Proline <-> NADPH + 2 H+ + 1-Pyrroline-5-carboxylate  (cytosol)
   Genes: 1423761_._3_._peg_._759

4. L-Proline:NAD+ 5-oxidoreductase, EC 1.5.1.2
   NAD + L-Proline <-> NADH + 2 H+ + 1-Pyrroline-5-carboxylate  (cytosol)
   Genes: 1423761_._3_._peg_._759

5. gamma-glutamyl-gamma aminobutyric acid dehydrogenase, EC 1.2.1.-
   H2O + NADP + gamma-glutamyl-gamma-butyraldehyde -> NADPH + 2 H+ + gamma-Glutamyl-GABA  (cytosol)
   Genes: 1423761_._3_._peg_._718

6. 4-aminobutanal:NAD+ 1-oxidoreductase, EC 1.2.1.-, 1.2.1.19, 1.2.1.3
   H2O + NAD + 4-Aminobutanal -> NADH + 2 H+ + GABA  (cytosol)
   Genes: 1423761_._3_._peg_._718

7. rxn05126, EC 1.2.1.-
   H2O + NAD + gamma-glutamyl-gamma-butyraldehyde -> NADH + 2 H+ + gamma-Glutamyl-GABA  (cytosol)
   Genes: 1423761_._3_._peg_._718

Subsystem: Arginine and proline metabolism